Purine metabolism in Bacteroidales bacterium UBA3742
Subsystem of 1950508.0 (lanl/friendlyNets), a genome-scale metabolic model of Bacteroidales bacterium UBA3742. It holds 53 reactions and 32 genes.
The model file names no subsystems; reactions are grouped by the subsystem or pathway that their identifiers have in BiGG, VMH, KEGG or MetaCyc, so a group may be only a fragment of its pathway.

1. XTP pyrophosphohydrolase (rxn01962_c0), EC 3.6.1.-, 3.6.1.19, 3.6.1.66
   XTP + H2O → XMP + PPi + 2 H+  (cytosol)
   Genes: MDA3824083.1

2. Xanthosine-5'-phosphate:L-glutamine amido-ligase (AMP-forming) (rxn00917_c0), EC 6.3.5.2
   H2O + ATP + L-Glutamine + XMP → PPi + AMP + L-Glutamate + 3 H+ + GMP  (cytosol)
   Genes: MDA3822037.1 or MDA3822899.1 or MDA3822037.1 or MDA3822899.1

3. Guanosine 5'-monophosphate phosphohydrolase (rxn00913_c0), EC 3.1.3.5
   GMP + H2O → Guanosine + Phosphate  (cytosol)
   Genes: MDA3823972.1 or MDA3823468.1

4. guanosine:phosphate alpha-D-ribosyltransferase (rxn01548_c0), EC 2.4.2.1, 2.4.2.15
   Phosphate + Guanosine ⇌ Guanine + Ribose 1-phosphate  (cytosol)
   Genes: MDA3821671.1

5. GMP:diphosphate 5-phospho-alpha-D-ribosyltransferase (rxn00915_c0), EC 2.4.2.22, 2.4.2.7, 2.4.2.8
   PRPP + Guanine → PPi + H+ + GMP  (cytosol)
   Genes: MDA3822786.1

6. ATP:GMP phosphotransferase (rxn00239_c0), EC 2.7.4.8
   ATP + H+ + GMP → ADP + GDP  (cytosol)

7. Deoxyguanosine:orthophosphate ribosyltransferase (rxn01446_c0), EC 2.4.2.1, 2.4.2.4
   Phosphate + Deoxyguanosine ⇌ Guanine + deoxyribose-1-phosphate  (cytosol)
   Genes: MDA3821671.1

8. Guanosine ribohydrolase (rxn01226_c0), EC 3.2.2.1, 3.2.2.8
   H2O + Guanosine ⇌ D-Ribose + Guanine  (cytosol)
   Genes: MDA3822269.1

9. Xanthosine ribohydrolase (rxn01545_c0), EC 3.2.2.1, 3.2.2.8
   Xanthosine + H2O ⇌ D-Ribose + XAN  (cytosol)
   Genes: MDA3822269.1

10. Inosine ribohydrolase (rxn01299_c0), EC 3.2.2.1, 3.2.2.2, 3.2.2.8
   H2O + Inosine ⇌ D-Ribose + HYXN  (cytosol)
   Genes: MDA3822269.1

11. IMP:diphosphate phospho-D-ribosyltransferase (rxn00836_c0), EC 2.4.2.8
   PRPP + HYXN → IMP + PPi + H+  (cytosol)
   Genes: MDA3822786.1

12. IMP:L-aspartate ligase (GDP-forming) (rxn00838_c0), EC 6.3.4.4
   GTP + L-Aspartate + IMP → Adenylosuccinate + Phosphate + GDP + 2 H+  (cytosol)
   Genes: MDA3822225.1

13. Inosine 5'-monophosphate phosphohydrolase (rxn00831_c0), EC 3.1.3.5, 3.1.3.99
   H2O + IMP → Phosphate + Inosine  (cytosol)
   Genes: MDA3823468.1 or MDA3823972.1

14. inosine:phosphate alpha-D-ribosyltransferase (rxn01358_c0), EC 2.4.2.1, 2.4.2.15
   Phosphate + Inosine ⇌ Ribose 1-phosphate + HYXN  (cytosol)
   Genes: MDA3821671.1

15. Deoxyinosine:orthophosphate ribosyltransferase (rxn01985_c0), EC 2.4.2.1, 2.4.2.4
   Phosphate + Deoxyinosine ⇌ HYXN + deoxyribose-1-phosphate  (cytosol)
   Genes: MDA3821671.1

16. Deoxyadenosine:orthophosphate ribosyltransferase (rxn01859_c0), EC 2.4.2.1
   Phosphate + Deoxyadenosine ⇌ deoxyribose-1-phosphate + Adenine  (cytosol)
   Genes: MDA3821671.1

17. Adenine aminohydrolase (rxn00926_c0), EC 3.5.4.2
   Adenine + H2O + H+ → NH3 + HYXN  (cytosol)
   Genes: MDA3822086.1

18. AMP phosphoribohydrolase (rxn00131_c0), EC 3.2.2.4
   H2O + AMP ⇌ ribose-5-phosphate + Adenine  (cytosol)
   Genes: MDA3823415.1

19. Adenosine:phosphate alpha-D-ribosyltransferase (rxn01138_c0), EC 2.4.2.1
   Phosphate + Adenosine ⇌ Adenine + Ribose 1-phosphate  (cytosol)
   Genes: MDA3821671.1

20. Xanthosine:orthophosphate ribosyltransferase (rxn01649_c0), EC 2.4.2.-, 2.4.2.1
   Phosphate + Xanthosine ⇌ XAN + Ribose 1-phosphate  (cytosol)
   Genes: MDA3821671.1

21. IMP 1,2-hydrolase (decyclizing) (rxn00832_c0), EC 2.1.2.3, 3.5.4.10
   H2O + IMP ⇌ FAICAR  (cytosol)
   Genes: MDA3822959.1 or MDA3821642.1

22. 10-Formyltetrahydrofolate:5'-phosphoribosyl-5-amino-4-imidazolecarboxamide formyltransferase (rxn03137_c0), EC 2.1.2.3
   AICAR + 10-Formyltetrahydrofolate ⇌ Tetrahydrofolate + FAICAR  (cytosol)
   Genes: MDA3821642.1

23. 10-Formyltetrahydrofolate:5'-phosphoribosylglycinamide formyltransferase (rxn03004_c0), EC 2.1.2.2
   10-Formyltetrahydrofolate + GAR ⇌ H+ + Tetrahydrofolate + N-Formyl-GAR  (cytosol)
   Genes: MDA3823298.1

24. 5'-Phosphoribosylformylglycinamide:L-glutamine amido-ligase (ADP-forming) (rxn03084_c0), EC 6.3.5.3
   H2O + ATP + L-Glutamine + N-Formyl-GAR → ADP + Phosphate + L-Glutamate + H+ + 5'-Phosphoribosylformylglycinamidine  (cytosol)
   Genes: (MDA3821699.1 or MDA3821886.1) and MDA3821699.1

25. 2-(Formamido)-N1-(5-phosphoribosyl)acetamidine cyclo-ligase (ADP-forming) (rxn02937_c0), EC 6.3.3.1
   5'-Phosphoribosylformylglycinamidine + ATP → AIR + ADP + Phosphate + H+  (cytosol)
   Genes: MDA3823139.1

26. Xanthosine 5'-phosphate phosphohydrolase (rxn01961_c0), EC 3.1.3.5
   H2O + XMP → Phosphate + Xanthosine  (cytosol)
   Genes: MDA3823972.1 or MDA3823468.1

27. guanosine-3',5'-bis(diphosphate) 3'-diphosphohydrolase (rxn00242_c0), EC 3.1.7.2
   Guanosine 3',5'-bis(diphosphate) + H2O → PPi + GDP  (cytosol)
   Genes: MDA3821890.1 or MDA3823186.1

28. Inosine 5'-triphosphate pyrophosphohydrolase (rxn00514_c0), EC 3.6.1.-, 3.6.1.19, 3.6.1.8
   ITP + H2O → PPi + 2 H+ + IMP  (cytosol)
   Genes: MDA3824083.1

29. ATP:AMP phosphotransferase (rxn00097_c0), EC 2.7.4.3
   ATP + AMP + H+ ⇌ 2 ADP  (cytosol)
   Genes: MDA3822785.1

30. dGTP:pyruvate 2-O-phosphotransferase (rxn01354_c0), EC 2.7.1.40
   dGTP + Pyruvate ⇌ dGDP + Phosphoenolpyruvate + H+  (cytosol)
   Genes: MDA3821695.1

31. dATP:pyruvate 2-O-phosphotransferase (rxn00840_c0), EC 2.7.1.40
   Pyruvate + dATP ⇌ Phosphoenolpyruvate + H+ + dADP  (cytosol)
   Genes: MDA3821695.1

32. ATP:dAMP phosphotransferase (rxn01127_c0), EC 2.7.4.11, 2.7.4.3
   ATP + H+ + dAMP ⇌ ADP + dADP  (cytosol)
   Genes: MDA3822785.1

33. 5-phosphoribosylamine:diphosphate phospho-alpha-D-ribosyltransferase (glutamate-amidating) (rxn00790_c0), EC 2.4.2.14
   H2O + L-Glutamine + PRPP → 5-Phosphoribosylamine + PPi + L-Glutamate + H+  (cytosol)
   Genes: MDA3821429.1 or MDA3824214.1

34. 5-Phospho-D-ribosylamine:glycine ligase (ADP-forming) (rxn02895_c0), EC 6.3.4.13
   ATP + Glycine + 5-Phosphoribosylamine → ADP + Phosphate + H+ + GAR  (cytosol)
   Genes: MDA3822183.1

35. Adenosine 5'-monophosphate phosphohydrolase (rxn00132_c0), EC 3.1.3.5
   H2O + AMP → Phosphate + Adenosine  (cytosol)
   Genes: MDA3823972.1

36. 5-carboxyamino-1-(5-phospho-D-ribosyl)imidazole carboxymutase (rxn05115_c0), EC 5.4.99.18
   5-phosphoribosyl-5-carboxyaminoimidazole ⇌ 5'-Phosphoribosyl-4-carboxy-5-aminoimidazole  (cytosol)
   Genes: MDA3822787.1

37. 1-(5-Phosphoribosyl)-5-amino-4-carboxyimidazole:L-aspartate ligase (ADP-forming) (rxn03147_c0), EC 6.3.2.6
   5'-Phosphoribosyl-4-carboxy-5-aminoimidazole + ATP + L-Aspartate → SAICAR + ADP + Phosphate + H+  (cytosol)
   Genes: MDA3821585.1

38. ATP:sulfate adenylyltransferase (rxn00379_c0), EC 2.7.7.4
   ATP + Sulfate → PPi + APS  (cytosol)
   Genes: MDA3821986.1 or MDA3821987.1

39. GTP:pyruvate 2-O-phosphotransferase (rxn00304_c0), EC 2.7.1.40
   Pyruvate + GTP → GDP + Phosphoenolpyruvate + H+  (cytosol)
   Genes: MDA3821695.1

40. ATP:GTP 3'-diphosphotransferase (rxn00303_c0), EC 2.7.6.5
   ATP + GTP → Guanosine 5'-triphosphate,3'-diphosphate + AMP + 2 H+  (cytosol)
   Genes: MDA3821890.1 or MDA3823186.1

41. ATP diphosphate-lyase (cyclizing; 3',5'-cyclic-AMP-forming) (rxn00065_c0), EC 4.6.1.1
   ATP → cAMP + PPi + H+  (cytosol)
   Genes: MDA3823155.1

42. 2'-Deoxyguanosine 5'-triphosphate diphosphohydrolase (rxn01351_c0), EC 3.6.1.-, 3.6.1.19
   H2O + dGTP → PPi + 2 H+ + dGMP  (cytosol)
   Genes: MDA3821588.1

43. 2'-Deoxyguanosine 5'-monophosphate phosphohydrolase (rxn01445_c0), EC 3.1.3.5
   dGMP + H2O → Deoxyguanosine + Phosphate  (cytosol)
   Genes: MDA3823972.1 or MDA3823468.1

44. ATP:deoxyguanosine 5'-phosphotransferase (rxn01444_c0), EC 2.7.1.113
   ATP + Deoxyguanosine → ADP + H+ + dGMP  (cytosol)
   Genes: MDA3822944.1 and MDA3822944.1

45. ATP:(d)GMP phosphotransferase (rxn01509_c0), EC 2.7.4.12, 2.7.4.8
   ATP + H+ + dGMP → ADP + dGDP  (cytosol)

46. GTP diphosphohydrolase (diphosphate-forming) (rxn00301_c0), EC 3.6.1.19, 3.6.1.8
   H2O + GTP → PPi + 2 H+ + GMP  (cytosol)
   Genes: MDA3821588.1

47. 2'-Deoxyguanosine 5'-diphosphate:oxidized-thioredoxin 2'-oxidoreductase (rxn05233_c0), EC 1.17.4.1
   GDP + trdrd → H2O + dGDP + trdox  (cytosol)
   Genes: MDA3822921.1

48. ATP diphosphohydrolase (diphosphate-forming) (rxn00063_c0), EC 3.6.1.8
   H2O + ATP → PPi + AMP + 2 H+  (cytosol)
   Genes: MDA3821588.1

49. 2'-Deoxyinosine-5'-triphosphate pyrophosphohydrolase (rxn02518_c0), EC 3.6.1.-, 3.6.1.19
   dITP + H2O → dIMP + PPi + 2 H+  (cytosol)
   Genes: MDA3824083.1

50. rxn04457 (rxn04457_c0)
   5-Hydroxy-2-oxo-4-ureido-2,5-dihydro-1H-imidazole-5-carboxylate → (R)-Allantoin + CO2  (cytosol)

51. ATP:GDP phosphotransferase (rxn00237_c0), EC 2.7.4.6
   ATP + GDP → ADP + GTP  (cytosol)

52. ATP:deoxyadenosine 5'-phosphotransferase (rxn01508_c0), EC 2.7.1.76
   ATP + Deoxyadenosine → dAMP + ADP + H+  (cytosol)
   Genes: MDA3822944.1 and MDA3822944.1

53. 2'-Deoxyadenosine 5'-monophosphate phosphohydrolase (rxn01507_c0), EC 3.1.3.5
   H2O + dAMP → Phosphate + Deoxyadenosine  (cytosol)
   Genes: MDA3823468.1 or MDA3823972.1